Nicotinate and nicotinamide metabolism in Homo sapiens
Subsystem of blankName (saracardoso/Metabolic_Models), a genome-scale metabolic model of Homo sapiens. It holds 32 reactions and 48 genes.

reaction | equation | compartment | EC | gene rule | PMID
MAR00712 | isocitrate + NADP+ => AKG + CO2 + NADPH | peroxisome | 1.1.1.42 | IDH1 or IDH2 | 15173171, 10521434
MAR03992 | 2 ferricytochrome B5 + NADH => 2 ferrocytochrome B5 + H+ + NAD+ | cytosol | 1.6.2.2 | CYB5R4 or CYB5R3 or CYB5R1 or CYB5R2 or CYB5R5 | 2500149, 6841358, 7294831, 8143727 Closed in the default model.
MAR04228 | 3-hydroxyanthranilate + O2 => 2-amino-3-carboxymuconate semialdehyde + H+ | cytosol | 1.13.11.6 | HAAO | 12007609
MAR04263 | H2O + NAD+ => AMP + 2 H+ + nicotinamide D-ribonucleotide | cytosol | 3.6.1.22 | NUDT12 | - Closed in the default model.
MAR04259 | H2O + nicotinamide D-ribonucleotide => H+ + NH3 + nicotinate ribonucleotide | cytosol | 3.5.1.42 | - | 7021549 Closed in the default model.
MAR04252 | H2O + nicotinate ribonucleotide => nicotinate D-ribonucleoside + Pi | cytosol | 3.1.3.5 | ACP3 or NT5C2 or NT5C1A or NT5C3A or NT5C or NT5E or NT5C3B or RBAK or NT5C1B or NT5M or NT5C1B-RDH14 | 11690631, 17405878, 6284244, 7999131
MAR04253 | ATP + nicotinate D-ribonucleoside => ADP + H+ + nicotinate ribonucleotide | cytosol | - | NMRK2 or NMRK1 | -
MAR04254 | H+ + nicotinate + PRPP <=> nicotinate ribonucleotide + PPi | cytosol | 2.4.2.11 | NAPRT | 17604275
MAR04257 | ATP + H+ + nicotinate ribonucleotide <=> deamido-NAD + PPi | cytosol | 2.7.7.1, 2.7.7.18 | NMNAT2 or NMNAT3 or NMNAT1 | -
MAR04255 | deamido-NAD + H2O => AMP + 2 H+ + nicotinate ribonucleotide | cytosol | 3.6.1.22, 3.6.1.9 | NUDT12 or ENPP3 or ENPP1 | 11579996, 11946484 Closed in the default model.
MAR04260 | ATP + deamido-NAD + glutamine + H2O => AMP + glutamate + H+ + NAD+ + PPi | cytosol | 6.3.5.1 | NADSYN1 | 11947665, 12547821, 2107886
MAR04261 | ATP + deamido-NAD + NH3 => AMP + NAD+ + PPi | cytosol | 6.3.5.1 | NADSYN1 | -
MAR04662 | nicotinate D-ribonucleoside + Pi => H+ + nicotinate + ribose-1-phosphate | cytosol | 2.4.2.1 | PNP | 2301, 37803
MAR08791 | H+ + nicotinamide + ribose-1-phosphate <=> nicotinamide ribonucleoside + Pi | cytosol | 2.4.2.1 | PNP | -
MAR04265 | ATP + nicotinamide ribonucleoside => ADP + H+ + nicotinamide D-ribonucleotide | cytosol | 2.7.1.22 | NMRK2 or NMRK1 | -
MAR04262 | nicotinamide D-ribonucleotide + PPi <=> H+ + nicotinamide + PRPP | cytosol | 2.4.2.12 | NAMPT | 12555668, 1443581, 14612543, 4344987, 6176238
MAR07676 | nicotinamide + SAM => 1-methylnicotinamide + SAH | cytosol | 2.1.1.1 | NNMT | -
MAR04251 | 2 H+ + PRPP + quinolinate => CO2 + nicotinate ribonucleotide + PPi | cytosol | 2.4.2.19 | QPRT | 17868694 Closed in the default model.
MAR04264 | H2O + nicotinamide D-ribonucleotide => nicotinamide ribonucleoside + Pi | cytosol | 3.1.3.5 | ACP3 or NT5C2 or NT5C1A or NT5C3A or NT5C or NT5E or NT5C3B or NT5C1B or NT5M or NT5C1B-RDH14 | - Closed in the default model.
Nicotinamide-Nucleotide Adenylyltransferase | ATP + H+ + nicotinamide D-ribonucleotide => NAD+ + PPi | cytosol | 2.7.4.6 | NMNAT2 or NMNAT3 | -
MAR04267 | ATP + H+ + nicotinamide D-ribonucleotide => NAD+ + PPi | mitochondria | 2.7.7.1 | NMNAT2 or NMNAT3 or NMNAT1 | - Closed in the default model.
MAR04269 | ATP + NAD+ => ADP + H+ + NADP+ | cytosol | 2.7.1.23 | NADK or NADK2 | 11594753
MAR04270 | H2O + NADP+ => NAD+ + Pi | cytosol | 3.1.3.2 | ACP3 or ACP5 or ACP4 or ACP1 or PXYLP1 or ACP6 or ACP7 | - Closed in the default model.
MAR04276 | ATP + H+ + nicotinate ribonucleotide => deamido-NAD + PPi | nucleus | 2.7.7.1 | NMNAT1 | - Closed in the default model.
MAR04278 | ATP + deamido-NAD + NH3 => AMP + NAD+ + PPi | nucleus | 6.3.5.1 | NADSYN1 | -
MAR07142 | H2O + NAD+ => ADP-ribose + H+ + nicotinamide | extracellular | 3.2.2.5 | CD38 or BST1 | - Closed in the default model.
MAR07143 | H2O + NAD+ => ADP-ribose + H+ + nicotinamide | cytosol | 3.2.2.5 | CD38 or BST1 | - Closed in the default model.
MAR07623 | [protein]-L-arginine + NAD+ => [protein]-omega-N-(ADP-D-ribosyl)-L-arginine + H+ + nicotinamide | cytosol | 2.4.2.31 | SIRT6 or ART4 or ART1 or ART3 or ART5 | - Closed in the default model.
MAR07625 | [protein]-L-arginine + H2O + NAD+ => [protein] + H+ + N(omega)-(ADP-D-ribosyl)-L-arginine + nicotinamide | cytosol | 2.4.2.31 | SIRT6 or ART4 or ART1 or ART3 or ART5 | - Closed in the default model.
MAR07627 | H2O + NADP+ => ADP-ribose-2-phosphate + H+ + nicotinamide | cytosol | 3.2.2.5 | CD38 or BST1 | - Closed in the default model.
MAR08788 | H2O + NADP+ => ADP-ribose-2-phosphate + H+ + nicotinamide | extracellular | 3.2.2.5 | CD38 or BST1 | -
MAR08790 | ATP + H+ + nicotinamide D-ribonucleotide => NAD+ + PPi | nucleus | 2.7.7.1 | NMNAT1 | - Closed in the default model.

Genes: IDH1, IDH2, CYB5R4, CYB5R3, CYB5R1, CYB5R2, CYB5R5, HAAO, QPRT, ACP3, NT5C2, NT5C1A, NT5C3A, NT5C, NT5E, NT5C3B, RBAK, NT5C1B, NT5M, NT5C1B-RDH14, NMRK2, NMRK1, NAPRT, NUDT12, ENPP3, ENPP1, NMNAT2, NMNAT3, NMNAT1, NADSYN1, NAMPT, NADK, NADK2, ACP5, ACP4, ACP1, PXYLP1, ACP6, ACP7, PNP, CD38, BST1, SIRT6, ART4, ART1, ART3, ART5, NNMT